One subsystem of filtered-Reactions.tbl (DriesClose/Validation-PaRMMoSaHN), a genome-scale metabolic model of an organism or community that the file does not name: 3 reactions and 4 genes.

- 2 H+ [cytosol] + 0.5 O2 [cytosol] + Ubiquinol-8 [cytosol] -> H2O [cytosol] + 2 H+ [extracellular space] + Ubiquinone-8 [cytosol]. cytochrome oxidase bd (ubiquinol-8: 2 protons) (periplasm) (EC 7.1.1.7, 1.10.3.14), encoded by EABAIN_03855 and EABAIN_03860.
- H2O + Pyruvate + Ubiquinone-8 -> CO2 + Acetate + Ubiquinol-8 in the cytosol. pyruvic (cytochrome b1) dehydrogenase (EC 1.2.5.1, 1.2.2.2), encoded by EABAIN_06475 or EABAIN_11345.
- 4 H+ [cytosol] + O2 [cytosol] + 2 Ubiquinol-8 [cytosol] -> 2 H2O [cytosol] + 4 H+ [extracellular space] + 2 Ubiquinone-8 [cytosol]. ubiquinol oxidase (EC 7.1.1.7, 1.10.3.14), encoded by EABAIN_03855 and EABAIN_03860.

Subsystem: pyruvate to cytochrome bd oxidase electron transfer